HOT1A3_carveme_annotations_gapfill_model_SEED_model (wosnat/HOT1A3-model): Lysine degradation
Organism: an organism or community that the file does not name
5 reactions and 3 genes.
The model file names no subsystems; reactions are grouped by the subsystem or pathway that their identifiers have in BiGG, VMH, KEGG or MetaCyc, so a group may be only a fragment of its pathway.

reaction | equation | compartment | EC | gene rule | PMID
rxn00322_c0: L lysine carboxy lyase cadaverine forming | L-Lysine + H+ → CO2 + Cadaverine | cytosol_0 | 4.1.1.18 | ACZ81_RS14025 | -
rxn02916_c0: 6-Amino-2-oxohexanoate cyclation | 2-Oxo-6-aminocaproate → H2O + H+ + delta1-Piperideine-2-carboxylate | cytosol_0 | - | unknown gene | -
rxn01631_c0: 5-Aminopentanoate:2-oxoglutarate aminotransferase | 5-Aminopentanoate + 2-Oxoglutarate → L-Glutamate + 5-Oxopentanoate | cytosol_0 | 2.6.1.48 | unknown gene | -
rxn01729_c0: glutarate-semialdehyde:NAD+ oxidoreductase | H2O + NAD + 5-Oxopentanoate → NADH + 2 H+ + Glutarate | cytosol_0 | 1.2.1.20 | ACZ81_RS18260 or ACZ81_RS19350 | -
rxn00320_c0: lysine racemase | L-Lysine → D-Lysine | cytosol_0 | 5.1.1.5, 5.1.1.9 | unknown gene | -

Genes: ACZ81_RS14025, ACZ81_RS18260, ACZ81_RS19350